One subsystem of 1261060.4 (emmamglass/bacterialvaginosis_interactions), a genome-scale metabolic model of Gardnerella vaginalis JCP7672: 9 reactions and 13 genes.
The model file names no subsystems; reactions are grouped by the subsystem or pathway that their identifiers have in BiGG, VMH, KEGG or MetaCyc, so a group may be only a fragment of its pathway.
Identifiers like gvg:HMPREF0421_20588 are KEGG genes, often of other species, which seem to stand in for this genome's matching genes.

1. ARGSS, EC 6.3.4.5
   Citrulline + ATP + L-Aspartate -> L-Argininosuccinate + PPi + AMP + 2 H+  (cytosol)
   Genes: gvg:HMPREF0421_20588

2. 2-(Nomega-L-arginino)succinate arginine-lyase (fumarate-forming), EC 4.3.2.1
   L-Argininosuccinate <-> L-Arginine + Fumarate  (cytosol)
   Genes: gvg:HMPREF0421_20589

3. ALT, EC 2.6.1.2
   2-Oxoglutarate + L-Alanine <-> Pyruvate + L-Glutamate  (cytosol)
   Genes: gvh:HMPREF9231_0108 or gvg:HMPREF0421_20798

4. Glutamate-Ammonia Ligase, EC 6.3.1.2
   ATP + NH3 + L-Glutamate -> ADP + Phosphate + L-Glutamine + H+  (cytosol)
   Genes: gvg:HMPREF0421_20521 or gvg:HMPREF0421_20432

5. GLUN, EC 3.5.1.2, 3.5.1.38, 6.3.5.4
   H2O + L-Glutamine -> NH3 + L-Glutamate  (cytosol)
   Genes: haxi:HAALTHF_04080n or gvg:HMPREF0421_20757 or gvg:HMPREF0421_20758

6. GOGAT, EC 1.4.1.13
   NADP + 2 L-Glutamate <-> NADPH + 2-Oxoglutarate + L-Glutamine + H+  (cytosol)
   Genes: pho:PH0876 or dps:DP0632

7. Glutamate Dehydrogenase 2, EC 1.4.1.3, 1.4.1.4
   H2O + NADP + L-Glutamate <-> NADPH + NH3 + 2-Oxoglutarate + H+  (cytosol)
   Genes: pho:PH0876 or dps:DP0632

8. 2-oxoglutarate-glutamate aminotransferase, EC 2.6.1.1
   2-Oxoglutarate + L-Aspartate <-> L-Glutamate + Oxaloacetate  (cytosol)
   Genes: gvh:HMPREF9231_1230

9. Glucosamine--Fructose-6-Phosphate Aminotransferase (Isomerizing), EC 2.6.1.16
   L-Glutamine + D-fructose-6-phosphate <-> L-Glutamate + D-Glucosamine phosphate  (cytosol)
   Genes: gvg:HMPREF0421_20924

Subsystem: Alanine, aspartate and glutamate metabolism